Methane metabolism in Enterobacter cloacae subsp cloacae ATCC 13047
Subsystem of AGORA2 Enterobacter cloacae subsp cloacae ATCC 13047, a genome-scale metabolic model of Enterobacter cloacae subsp cloacae ATCC 13047, version 2.01. It holds 5 reactions and 4 genes.

- D-arabino-6-Phospho-hex-3-ulose ⇌ D-Fructose 6-phosphate in the cytosol. 6-phospho-3-hexuloisomerase (EC 5.3.1.27), encoded by ECL_00201 or YP_003610718.1.
- alpha,beta-Dihydroxyethyl-ThDP + formaldehyde ⇌ glycerone + proton + Thiamine diphosphate in the cytosol. alpha,beta-Dihydroxyethyl-TPP:formaldehyde glycolaldehydetransferase, encoded by YP_003611687.1.
- formaldehyde + D-xylulose 5-phosphate(2-) ⇌ glycerone + Glyceraldehyde 3-phosphate in the cytosol. D-Xylulose-5-phosphate:formaldehyde glycolaldehydetransferase, encoded by YP_003611687.1.
- hydroxymethylglutathione + Nicotinamide adenine dinucleotide ⇌ S-formylglutathionate(1-) + proton + Nicotinamide adenine dinucleotide - reduced in the cytosol. formaldehyde dehydrogenase (EC 1.1.1, 1.1.1.284), encoded by ECL_02059.
- S-(hydroxymethyl)glutathione(1-) + Nicotinamide adenine dinucleotide phosphate ⇌ S-formylglutathionate(1-) + proton + Nicotinamide adenine dinucleotide phosphate - reduced in the cytosol. S-(hydroxymethyl)glutathione:NADP+ oxidoreductase (EC 1.1.1.284), encoded by ECL_02059.